AGORA2 Escherichia coli KTE155: Reactions with no subsystem
Organism: Escherichia coli KTE155
38 reactions and 17 genes.

1. ATP synthase (four protons for one ATP), periplasmatic (ATPS4pp)
   ADP [cytosol] + 4 H+ [periplasm] + phosphate [cytosol] → ATP [cytosol] + H2O [cytosol] + 3 H+ [cytosol]

2. cytochrome oxidase bd (ubiquinol-8: 2 protons), periplasmatic (CYTBDpp)
   2 H+ [cytosol] + 0.5 O2 [cytosol] + Ubiquinol-8 [cytosol] → H2O [cytosol] + 2 H+ [periplasm] + Ubiquinone-8 [cytosol]

3. formate dehydrogenase (quinone-8: 2 protons), periplasmatic (FDH2pp)
   Formate [cytosol] + 3 H+ [cytosol] + Ubiquinone-8 [cytosol] → CO2 [cytosol] + 2 H+ [periplasm] + Ubiquinol-8 [cytosol]

4. FMNH2-dependent monooxygenase (FDMO), EC 1.14.14.5
   Reduced FMN + Isethionic acid + O2 → FMN + glycolaldehyde + H2O + H+ + Sulfite  (cytosol)
   Genes: A319_RS16870 or WP_000056006.1
   MetaNetX MNXR82815

5. FMNH2-dependent monooxygenase (methanesulfonate) (FDMO2), EC 1.14.14.34, 1.14.14.5, 1.14.14.
   Reduced FMN + methanesulfonate + O2 → formaldehyde + FMN + H2O + H+ + Sulfite  (cytosol)
   Genes: WP_000056006.1 or A319_RS16870
   MetaNetX MNXR82816

6. FMNH2-dependent monooxygenase (ethanesulfonate) (FDMO3)
   ethanesulfonate + Reduced FMN + O2 → Acetaldehyde + FMN + H2O + H+ + Sulfite  (cytosol)
   Genes: WP_000056006.1 or A319_RS16870
   MetaNetX MNXR82817

7. FMNH2-dependent monooxygenase (butanesulfonate) (FDMO4), EC 1.14.14.5
   butanesulfonate + Reduced FMN + O2 → Butanal + FMN + H2O + H+ + Sulfite  (cytosol)
   Genes: A319_RS16870 or WP_000056006.1
   MetaNetX MNXR82818

8. FMN-dependent monooxygenase (hexanesulfonate) (FDMO5)
   Reduced FMN + hexanesulfonate + O2 → FMN + H2O + H+ + hexanal + Sulfite  (cytosol)
   Genes: WP_000056006.1 or A319_RS16870
   MetaNetX MNXR94327

9. FMNH2-dependent monooxygenase (sulfoacetate) (FDMO6)
   Reduced FMN + O2 + sulfoacetate → FMN + glyoxylate + H2O + H+ + Sulfite  (cytosol)
   Genes: WP_000056006.1 or A319_RS16870
   MetaNetX MNXR82820

10. Fe2 NAD oxidoreductase (FE2DH)
   2 Fe2+ + H+ + NAD+ ⇌ 2 Fe3+ + NADH  (cytosol)
   Genes: A319_RS13215
   MetaNetX MNXR7459

11. bio1
   0.0030965 10-Formyltetrahydrofolate + 0.0030965 2-Demethylmenaquinone 8 + 0.0030965 5-Methyltetrahydrofolate + 0.0030965 acyl carrier protein + 0.025011 Peptidoglycan polymer (n subunits) + 0.0030965 Adenosylcobalamin + 0.42793 L-alanine + 0.0030965 S-Adenosyl-L-methionine + 0.2467 L-arginine + 0.20083 L-asparagine + 0.20083 L-aspartate + 40.1102 ATP + 0.0030965 calcium(2+) + 0.0030965 Chloride + 0.010648 cardiolipin (tetraoctadecanoyl, n-C18:0) + 0.010648 cardiolipin (14-methyl-hexadecanoyl, anteiso-C17) + 0.010648 cardiolipin (15-methyl-hexadecanoyl, iso-C17) + 0.0030965 CoA + 0.0030965 Co2+ + 0.025011 core oligosaccharide lipid A + 0.084104 CTP + 0.0030965 Cu2+ + 0.076147 L-cysteine + 0.015668 dATP + 0.016373 dCTP + 0.016373 dGTP + DNA replication + 0.02504 dTDP-L-rhamnose + 0.015668 dTTP + 0.0030965 FAD + 0.0030965 Fe2+ + 0.0030965 Fe3+ + 0.21909 L-glutamine + 0.21909 L-glutamate + 0.50987 Glycine + 0.0030965 Reduced glutathione + 0.13541 GTP + 35.5403 H2O + 0.079264 L-histidine + 0.2418 L-isoleucine + 0.0030965 potassium + 0.02504 KDO(2)-lipid IV(A) with laurate + 0.37539 L-leucine + 0.28544 L-lysine + 0.1278 L-methionine + 0.0030965 magnesium + 0.0030965 Mn2+ + 0.0030965 Menaquinone 8 + 0.0030965 NAD+ + 0.0030965 NADP+ + 0.010648 phosphatidylethanolamine (dioctadecanoyl, n-C18:0) + 0.010648 Phosphatidylethanolamine (14-methyl-hexadecanoyl, anteiso-C17) + 0.010648 Phosphatidylethanolamine (15-methyl-hexadecanoyl, iso-C17) + 0.010648 Phosphatidylglycerol (dioctadecanoyl, n-C18:0) + 0.010648 Phosphatidylglycerol (14-methyl-hexadecanoyl, anteiso-C17) + 0.010648 Phosphatidylglycerol (15-methyl-hexadecanoyl, iso-C17) + 0.15452 L-phenylalanine + 0.0030965 Protoheme + 0.18435 L-proline + Protein biosynthesis + 0.0030965 Putrescine + 0.0030965 Pyridoxal 5-phosphate + 0.0030965 Ubiquinone-8 + 0.0030965 Riboflavin + RNA transcription + 0.17946 L-serine + 0.0030965 Siroheme + 0.0030965 sulfate + 0.0030965 Spermidine + 0.0030965 5,6,7,8-Tetrahydrofolate + 0.0030965 Thiamine diphosphate + 0.21107 L-threonine + 0.047202 L-tryptophan + 0.12068 L-tyrosine + 0.025011 Undecaprenyl diphosphate + 0.090832 UTP + 0.35223 L-valine + 0.0030965 Zinc → 0.025011 Peptidoglycan polymer (n-1 subunits) + 40 ADP + 0.0030965 apoprotein + Produced biomass + 0.0030965 Cobinamide + 0.0030965 5,6-Dimethylbenzimidazole + 40 H+ + 39.9969 phosphate + 0.4846 Diphosphate  (cytosol)

12. flavin reductase (NAD) (FLVRx), EC 1.5.1.36, 1.5.1.41
   H+ + NADH + Riboflavin → NAD+ + Reduced riboflavin  (cytosol)
   Genes: A319_RS14435
   MetaNetX MNXR82867

13. frdo (FRDO), EC 1.18.1.2
   Reduced ferredoxin + NADP+ → Oxidized ferredoxin + H+ + NADPH  (cytosol)
   Genes: A319_RS00420 or WP_000796332.1 or WP_001287026.1

14. hydrogen:ferredoxin oxidoreductase (HYD4), EC 1.12.7.2
   Reduced ferredoxin → Oxidized ferredoxin + Hydrogen  (cytosol)

15. hydrogenase (ubiquinone-8: 2 protons), periplasmatic (HYD1pp)
   Hydrogen [cytosol] + 2 H+ [cytosol] + Ubiquinone-8 [cytosol] → 2 H+ [periplasm] + Ubiquinol-8 [cytosol]

16. Hydrogenase (menaquinone8: 2 protons), periplasmatic (HYD2pp)
   Hydrogen [cytosol] + 2 H+ [cytosol] + Menaquinone 8 [cytosol] → 2 H+ [periplasm] + Menaquinol 8 [cytosol]

17. Cytochrome oxidase, proton pump (Menaquinol), periplasmatic (CYOmqpp)
   4 H+ [cytosol] + Menaquinol 8 [cytosol] + 0.5 O2 [cytosol] → H2O [cytosol] + 4 H+ [periplasm] + Menaquinone 8 [cytosol]

18. NADH dehydrogenase (menaquinone-8 & 0 protons) (NADH10), EC 1.6.5.3
   H+ + Menaquinone 8 + NADH → Menaquinol 8 + NAD+  (cytosol)
   Genes: A319_RS16035 or WP_000211045.1
   MetaNetX MNXR83428

19. cytochrome oxidase bd (menaquinol-8: 2 protons), periplasmatic (CYTBD2pp)
   2 H+ [cytosol] + Menaquinol 8 [cytosol] + 0.5 O2 [cytosol] → H2O [cytosol] + 2 H+ [periplasm] + Menaquinone 8 [cytosol]

20. Dimethyl sulfoxide reductase (Menaquinol 8) (DMSOR1), EC 1.8.5.3
   Dimethyl sulfoxide + Menaquinol 8 → Dimethyl sulfide + H2O + Menaquinone 8  (cytosol)
   Genes: A319_RS12800 and A319_RS12795 and A319_RS12805
   MetaNetX MNXR26703

21. Dimethyl sulfoxide reductase (Menaquinol), periplasmatic (DMSORmqpp)
   Dimethyl sulfoxide [periplasm] + Menaquinol 8 [cytosol] → Dimethyl sulfide [periplasm] + H2O [periplasm] + Menaquinone 8 [cytosol]

22. Ammonia-forming cytochrome c nitrite reductase, periplasmic (Menaquinol), periplasmatic (NO2rPmqpp)
   2 H+ [periplasm] + 3 Menaquinol 8 [cytosol] + Nitrite [periplasm] → 2 H2O [periplasm] + 3 Menaquinone 8 [cytosol] + Ammonium [periplasm]

23. Nitrate reductase (Menaquinol-8), periplasmatic (NO3R2pp)
   2 H+ [cytosol] + Menaquinol 8 [cytosol] + Nitrate [cytosol] → H2O [cytosol] + 2 H+ [periplasm] + Menaquinone 8 [cytosol] + Nitrite [cytosol]

24. Cytochrome c nitrite reductase (NTRIR5), EC 1.7.2.2
   6 Ferricytochrome c + 2 H2O + Ammonium ⇌ 6 Ferrocytochrome C + 8 H+ + Nitrite  (cytosol)
   Genes: A319_RS20970
   MetaNetX MNXR93873

25. Respiratory nitrate reductase, periplasmic (Menaquinol), periplasmatic (NO3rPmqpp)
   Menaquinol 8 [cytosol] + Nitrate [periplasm] → H2O [periplasm] + Menaquinone 8 [cytosol] + Nitrite [periplasm]

26. Ammonia-forming cytochrome c nitrite reductase, periplasmic (Ubiquinol), periplasmatic (NO2rPuqpp)
   2 H+ [periplasm] + Nitrite [periplasm] + 3 Ubiquinol-8 [cytosol] → 2 H2O [periplasm] + Ammonium [periplasm] + 3 Ubiquinone-8 [cytosol]

27. Trimethylamine N-oxide reductase (menaquinol 8) (TMAOR1), EC 1.6.6.9
   H+ + Menaquinol 8 + Trimethylamine N-oxide → H2O + Menaquinone 8 + trimethylamine  (cytosol)
   Genes: A319_RS12805 and A319_RS12795 and A319_RS12800
   MetaNetX MNXR26708

28. Trimethylamine N-oxide reductase menaquinol 8 (extracellular) irreversible, periplasmatic (TMAOR1epp)
   H+ [periplasm] + Menaquinol 8 [cytosol] + Trimethylamine N-oxide [periplasm] → H2O [periplasm] + Menaquinone 8 [cytosol] + trimethylamine [periplasm]

29. Trimethylamine N-oxide reductase demethylmenaquinol 8 (extracellular), periplasmatic (TMAOR2epp)
   2-Demethylmenaquinol 8 [cytosol] + H+ [periplasm] + Trimethylamine N-oxide [periplasm] ⇌ 2-Demethylmenaquinone 8 [cytosol] + H2O [periplasm] + trimethylamine [periplasm]

30. Hydrogenase (Demethylmenaquinone-8: 2 protons) (HYD3), EC 1.12.99.6
   2-Demethylmenaquinone 8 + Hydrogen → 2-Demethylmenaquinol 8  (cytosol)
   Genes: (A319_RS16680 or A319_RS04990) and (A319_RS16685 or A319_RS04975)
   MetaNetX MNXR69268

31. Dimethyl sulfoxide reductase (Demethylmenaquinol 8) (DMSOR2), EC 1.8.5.3
   2-Demethylmenaquinol 8 + Dimethyl sulfoxide → 2-Demethylmenaquinone 8 + Dimethyl sulfide + H2O  (cytosol)
   Genes: A319_RS12795 and A319_RS12800 and A319_RS12805
   MetaNetX MNXR26772

32. NADH dehydrogenase (demethylmenaquinone-8 & 0 protons) (NADH9), EC 1.6.5.3
   2-Demethylmenaquinone 8 + H+ + NADH → 2-Demethylmenaquinol 8 + NAD+  (cytosol)
   Genes: WP_000211045.1 or A319_RS16035
   MetaNetX MNXR26765

33. Dimethyl sulfoxide reductase (2-demethylmenaquinone), periplasmatic (DMSORdmqpp)
   2-Demethylmenaquinol 8 [cytosol] + Dimethyl sulfoxide [periplasm] → 2-Demethylmenaquinone 8 [cytosol] + Dimethyl sulfide [periplasm] + H2O [periplasm]

34. Trimethylamine N-oxide reductase (demethylmenaquinol 8) (TMAOR2), EC 1.6.6.9
   2-Demethylmenaquinol 8 + H+ + Trimethylamine N-oxide → 2-Demethylmenaquinone 8 + H2O + trimethylamine  (cytosol)
   Genes: A319_RS12805 and A319_RS12795 and A319_RS12800
   MetaNetX MNXR26771

35. NADH dehydrogenase (ubiquinone-8 ) (NADH5), EC 1.6.5.3
   H+ + NADH + Ubiquinone-8 → NAD+ + Ubiquinol-8  (cytosol)
   Genes: A319_RS16035 or WP_000211045.1
   MetaNetX MNXR83430

36. NADH dehydrogenase (ubiquinone-8 & 3.5 protons), periplasmatic (NADH6pp)
   4.5 H+ [cytosol] + NADH [cytosol] + Ubiquinone-8 [cytosol] → 3.5 H+ [periplasm] + NAD+ [cytosol] + Ubiquinol-8 [cytosol]

37. Nitrate reductase (Ubiquinol-8), periplasmatic (NO3R1pp)
   2 H+ [cytosol] + Nitrate [cytosol] + Ubiquinol-8 [cytosol] → H2O [cytosol] + 2 H+ [periplasm] + Nitrite [cytosol] + Ubiquinone-8 [cytosol]

38. Respiratory nitrate reductase, periplasmic (Ubiquinol), periplasmatic (NO3rPuqpp)
   Nitrate [periplasm] + Ubiquinol-8 [cytosol] → H2O [periplasm] + Nitrite [periplasm] + Ubiquinone-8 [cytosol]

Genes: A319_RS12800, A319_RS12795, A319_RS12805, A319_RS16870, WP_000056006.1, A319_RS13215, A319_RS14435, A319_RS00420, WP_000796332.1, WP_001287026.1, A319_RS16680, A319_RS04990, A319_RS16685, A319_RS04975, A319_RS16035, WP_000211045.1, A319_RS20970